Lysine biosynthesis in Ligilactobacillus ruminis
Subsystem of Lactobacillus ruminis strain DPC 6830 (Tjmoutinho/Lactobacillus), a genome-scale metabolic model of Ligilactobacillus ruminis. It holds 7 reactions and 4 genes.
The model file names no subsystems; reactions are grouped by the subsystem or pathway that their identifiers have in BiGG, VMH, KEGG or MetaCyc, so a group may be only a fragment of its pathway.

reaction | equation | compartment | EC | gene rule | PMID
N6-Acetyl-LL-2,6-diaminoheptanedioate amidohydrolase | H2O + N-acetyl-LL-2,6-diaminopimelate ⇌ Acetate + LL-2,6-Diaminopimelate | cytosol | 3.5.1.47 | 1623_._11_._peg_._1303 | -
LL-2,6-Diaminoheptanedioate 2-epimerase | LL-2,6-Diaminopimelate ⇌ meso-2,6-Diaminopimelate | cytosol | 5.1.1.7 | 1623_._11_._peg_._721 | -
meso-2,6-diaminoheptanedioate carboxy-lyase (L-lysine-forming) | H+ + meso-2,6-Diaminopimelate ⇌ CO2 + L-Lysine | cytosol | 4.1.1.20 | 1623_._11_._peg_._202 | -
UDP-N-acetylmuramoyl-L-alanyl-D-glutamate:(L)-meso-2,6-diaminoheptanedioate gamma-ligase (ADP-forming) | ATP + meso-2,6-Diaminopimelate + UDP-N-acetylmuramoyl-L-alanyl-D-glutamate → ADP + Phosphate + H+ + UDP-N-acetylmuramoyl-L-alanyl-D-gamma-glutamyl-meso-2-6-diaminopimelate | cytosol | 6.3.2.13 | - | -
UDP-N-acetylmuramoyl-L-alanyl-D-glutamyl-meso-2,6-diaminoheptanedioate:D-alanyl-D-alanine ligase(ADP-forming) | ATP + Ala-Ala + UDP-N-acetylmuramoyl-L-alanyl-D-gamma-glutamyl-meso-2-6-diaminopimelate → ADP + Phosphate + H+ + UDP-N-acetylmuramoyl-L-alanyl-D-glutamyl-6-carboxy-L-lysyl-D-alanyl- D-alanine | cytosol | 6.3.2.10, 6.3.2.15 | - | -
rxn03012 | L-2-Amino-6-oxopimelate → H2O + H+ + tetrahydrodipicolinate | cytosol | 3.5.99.- | - | -
Acetyl-CoA:L-2,3,4,5-tetrahydrodipicolinate N2-acetyltransferase | H2O + Acetyl-CoA + tetrahydrodipicolinate ⇌ CoA + L-2-Acetamido-6-oxopimelate | cytosol | 2.3.1.89 | 1623_._11_._peg_._1304 | -